One subsystem of 437897.506 (emmamglass/ProbioticsAndWomensHealth), a genome-scale metabolic model of Megamonas funiformis: 16 reactions and 18 genes.
The model file names no subsystems; reactions are grouped by the subsystem or pathway that their identifiers have in BiGG, VMH, KEGG or MetaCyc, so a group may be only a fragment of its pathway.
The model names genes by KEGG entries, such as mhg:MHY_09700. These are probably homologs, not this organism's own genes.

1. Rxnbwi-19.X, EC 2.7.1.23
   ATP + NAD ⇌ NADP + ADP + H+  (cytosol)
   Genes: mhg:MHY_09700

2. 2,5-Dihydroxypyridine:Oxygen 5,6-Oxidoreductase, EC 1.13.11.9
   2,5-Dihydroxypyridine + O2 → N-Formyl maleamic acid + H+  (cytosol)
   Genes: has:Halsa_0295

3. NAD diphosphatase, EC 3.6.1.22, 3.6.1.9
   H2O + NAD → AMP + 2 H+ + Nicotinamide ribonucleotide  (cytosol)
   Genes: smeg:C770_GR4Chr1486

4. Nicotinamide-D-ribonucleotide amidohydrolase, EC 3.5.1.42
   Nicotinamide ribonucleotide + H2O ⇌ Nicotinate ribonucleotide + NH3  (cytosol)
   Genes: mhg:MHY_14310

5. Atp:Nicotinamide-Nucleotide Adenylyltransferase, Nucleus, EC 2.7.7.1, 2.7.7.18
   ATP + Nicotinate ribonucleotide → PPi + Deamido-NAD  (cytosol)
   Genes: mfun:GXM21_09285 or clt:CM240_1495 or mul:MUL_3692 or smf:Smon_0517

6. Nad(+) Synthase (Glutamine-Hydrolysing), EC 6.3.5.1
   Deamido-NAD + H2O + ATP + L-Glutamine → NAD + PPi + AMP + L-Glutamate + 2 H+  (cytosol)
   Genes: mfun:GXM21_03680

7. Deamino-NAD+ nucleotidohydrolase, EC 3.6.1.22, 3.6.1.9
   H2O + Deamido-NAD ⇌ AMP + 2 H+ + Nicotinate ribonucleotide  (cytosol)
   Genes: smeg:C770_GR4Chr1486

8. Nicotinate D-ribonucleotide phosphohydrolase, EC 3.1.3.5
   H2O + Nicotinate ribonucleotide → Phosphate + Nicotinate D-ribonucleoside  (cytosol)
   Genes: mhg:MHY_23110 or mfun:GXM21_02735 or bana:BARAN1_0251

9. Nicotinate D-ribonucleoside:orthophosphate ribosyltransferase, EC 2.4.2.1
   Nicotinate D-ribonucleoside + Phosphate ⇌ H+ + Niacin + Ribose 1-phosphate  (cytosol)
   Genes: mfun:GXM21_00990 or nmk:CHR53_25735

10. Nicotinate Phosphoribosyltransferase, EC 2.4.2.11
   PPi + Nicotinate ribonucleotide ⇌ PRPP + Niacin  (cytosol)
   Genes: aaxa:NCTC10138_01451 or mfun:GXM21_07590

11. nicotinate:NADP+ 6-oxidoreductase (hydroxylating), EC 1.17.1.5
   H2O + NADP + Niacin ⇌ 6-Hydroxynicotinate + NADPH + H+  (cytosol)
   Genes: cpat:CLPA_c02870

12. Nicotinamidase, EC 3.5.1.19, 3.5.1.4
   H2O + Nicotinamide ⇌ NH3 + Niacin  (cytosol)
   Genes: spik:EXU85_34200

13. N-Ribosylnicotinamide:orthophosphate ribosyltransferase, EC 2.4.2.1
   N-Ribosylnicotinamide + Phosphate ⇌ Nicotinamide + H+ + Ribose 1-phosphate  (cytosol)
   Genes: mfun:GXM21_00990 or nmk:CHR53_25735

14. Atp:Nicotinamide-Nucleotide Adenylyltransferase, Nucleus, EC 2.7.7.1, 2.7.7.18
   ATP + Nicotinamide ribonucleotide ⇌ NAD + PPi  (cytosol)
   Genes: mfun:GXM21_09285 or clt:CM240_1495 or mul:MUL_3692 or smf:Smon_0517

15. Nicotinamide ribonucleotide phosphohydrolase, EC 3.1.3.5
   H2O + Nicotinamide ribonucleotide ⇌ Phosphate + N-Ribosylnicotinamide  (cytosol)
   Genes: mhg:MHY_23110 or mfun:GXM21_02735 or bana:BARAN1_0251

16. ATP:N-ribosylnicotinamide 5'-phosphotransferase, EC 2.7.1.22
   ATP + N-Ribosylnicotinamide ⇌ ADP + H+ + Nicotinamide ribonucleotide  (cytosol)
   Genes: smf:Smon_0517

Subsystem: Nicotinate and nicotinamide metabolism